One subsystem of KBase model GCF_000265465.1, a genome-scale metabolic model of Ornithobacterium rhinotracheale DSM 15997: 18 reactions and 16 genes.
The model file names no subsystems; reactions are grouped by the subsystem or pathway that their identifiers have in BiGG, VMH, KEGG or MetaCyc, so a group may be only a fragment of its pathway.

- ATP + Shikimate <-> ADP + H+ + 3-phosphoshikimate in the cytosol. ATP:shikimate 3-phosphotransferase (EC 2.7.1.71), encoded by ORNRH_RS07520.
- Phosphoenolpyruvate + 3-phosphoshikimate <-> Phosphate + 5-O--1-Carboxyvinyl-3-phosphoshikimate in the cytosol. Phosphoenolpyruvate:3-phosphoshikimate 5-O-(1-carboxyvinyl)-transferase (EC 2.5.1.19), encoded by ORNRH_RS08270.
- 5-O--1-Carboxyvinyl-3-phosphoshikimate -> Phosphate + Chorismate in the cytosol. 5-O-(1-Carboxyvinyl)-3-phosphoshikimate phosphate-lyase (chorismate-forming) (EC 4.2.3.5), encoded by aroC [ORNRH_RS03935].
- L-Glutamine + Chorismate -> Pyruvate + L-Glutamate + H+ + Anthranilate in the cytosol. Chorismate pyruvate-lyase (amino-accepting) (EC 4.1.3.27), encoded by ORNRH_RS07285 and ORNRH_RS07290.
- Anthranilate + PRPP -> PPi + H+ + N-5-phosphoribosyl-anthranilate in the cytosol. N-(5-Phospho-D-ribosyl)anthranilate:pyrophosphate phosphoribosyl-transferase (EC 2.4.2.18), encoded by trpD [ORNRH_RS07295].
- N-5-phosphoribosyl-anthranilate <-> 1-(2-carboxyphenylamino)-1-deoxyribulose 5-phosphate in the cytosol. N-(5-Phospho-beta-D-ribosyl)anthranilate ketol-isomerase (EC 5.3.1.24), encoded by ORNRH_RS07305.
- H+ + 1-(2-carboxyphenylamino)-1-deoxyribulose 5-phosphate -> H2O + CO2 + Indoleglycerol phosphate in the cytosol. 1-(2-Carboxyphenylamino)-1-deoxy-D-ribulose-5-phosphate carboxy-lyase(cyclizing) (EC 4.1.1.48), encoded by trpC [ORNRH_RS07300].
- Indoleglycerol phosphate <-> Glyceraldehyde3-phosphate + indol in the cytosol. (1S,2R)-1-C-(indol-3-yl)glycerol 3-phosphate D-glyceraldehyde-3-phosphate-lyase (EC 4.1.2.8, 4.2.1.20), encoded by trpB [ORNRH_RS07310] and trpA [ORNRH_RS07315].
- L-Serine + indol -> H2O + L-Tryptophan in the cytosol. L-serine hydro-lyase (adding indole; L-tryptophan-forming) (EC 4.2.1.122, 4.2.1.20), encoded by trpB [ORNRH_RS07310] and trpA [ORNRH_RS07315].
- NH3 + Chorismate -> H2O + Pyruvate + H+ + Anthranilate in the cytosol. chorismate pyruvate-lyase (amino-accepting; anthranilate-forming) (EC 4.1.3.27), encoded by ORNRH_RS07285 and ORNRH_RS07290.
- Chorismate -> Prephenate in the cytosol. Chorismate pyruvatemutase (EC 5.4.99.5), no gene assigned.
- NAD + Prephenate -> NADH + CO2 + p-hydroxyphenylpyruvate in the cytosol. Prephenate:NAD+ oxidoreductase(decarboxylating) (EC 1.3.1.12), encoded by ORNRH_RS04995.
- NADP + Prephenate -> NADPH + CO2 + p-hydroxyphenylpyruvate in the cytosol. Prephenate:NADP+ oxidoreductase(decarboxylating) (EC 1.3.1.13), encoded by ORNRH_RS04995.
- H+ + Prephenate -> H2O + CO2 + Phenylpyruvate in the cytosol. prephenate hydro-lyase (decarboxylating; phenylpyruvate-forming) (EC 4.2.1.51, 4.2.1.91), encoded by ORNRH_RS05380.
- NADP + Shikimate <-> NADPH + H+ + 3-Dehydroshikimate in the cytosol. Shikimate:NADP+ 3-oxidoreductase (EC 1.1.1.25, 1.1.1.282), encoded by ORNRH_RS06780.
- H2O + Phosphoenolpyruvate + D-Erythrose4-phosphate -> Phosphate + DAHP in the cytosol. Phosphoenolpyruvate:D-erythrose-4-phosphate C-(1-carboxyvinyl)transferase (phosphate hydrolysing, 2-carboxy-2-oxoethyl-forming) (EC 2.5.1.54, 4.1.2.15), encoded by ORNRH_RS05395.
- DAHP -> Phosphate + 5-Dehydroquinate in the cytosol. 2-Dehydro-3-deoxy-D-arabino-heptonate 7-phosphate phosphate-lyase (cyclyzing) (EC 4.2.3.4), encoded by ORNRH_RS10650.
- 5-Dehydroquinate -> H2O + 3-Dehydroshikimate in the cytosol. 3-Dehydroquinate hydro-lyase (EC 4.2.1.10), encoded by ORNRH_RS03630.

Genes: trpB, trpA, ORNRH_RS07520, ORNRH_RS04995, ORNRH_RS10650, ORNRH_RS07285, ORNRH_RS07290, ORNRH_RS06780, ORNRH_RS05380, aroC, ORNRH_RS07305, trpD, ORNRH_RS08270, ORNRH_RS03630, ORNRH_RS05395, trpC

Subsystem: Phenylalanine, tyrosine and tryptophan biosynthesis